Glycolysis / Gluconeogenesis in an organism or community that the file does not name
Subsystem of AAA027F04_SEED_model (celawson87/reverseEcology), a genome-scale metabolic model of an organism or community that the file does not name. It holds 7 reactions and 6 genes.
The model file names no subsystems; reactions are grouped by the subsystem or pathway that their identifiers have in BiGG, VMH, KEGG or MetaCyc, so a group may be only a fragment of its pathway.

reaction | equation | compartment | EC | gene rule | PMID
2-Phospho-D-glycerate hydro-lyase | 2-Phospho-D-glycerate ⇌ H2O + Phosphoenolpyruvate | cytosol_0 | 4.2.1.11 | kb|g.261673.CDS.291 | -
D-Glyceraldehyde-3-phosphate:NAD+ oxidoreductase(phosphorylating) | Glyceraldehyde3-phosphate + Phosphate + NAD ⇌ NADH + 1,3-Bisphospho-D-glycerate | cytosol_0 | 1.2.1.13 | kb|g.261673.CDS.310 | -
ATP:3-phospho-D-glycerate 1-phosphotransferase | H+ + ATP + 3-Phosphoglycerate ⇌ ADP + 1,3-Bisphospho-D-glycerate | cytosol_0 | 2.7.2.3 | kb|g.261673.CDS.311 | -
Ethanol:NAD+ oxidoreductase | Ethanol + NAD ⇌ H+ + NADH + Acetaldehyde | cytosol_0 | 1.1.1.1 | kb|g.261673.CDS.151 | -
alpha-D-Glucose 6-phosphate ketol-isomerase | D-glucose-6-phosphate ⇌ beta-D-Glucose 6-phosphate | cytosol_0 | 5.1.3.15 | kb|g.261673.CDS.79 | -
beta-D-Glucose 6-phosphate ketol-isomerase | beta-D-Glucose 6-phosphate ⇌ D-fructose-6-phosphate | cytosol_0 | 5.3.1.9 | kb|g.261673.CDS.79 | -
D-Glyceraldehyde-3-phosphate ketol-isomerase | Glyceraldehyde3-phosphate ⇌ Glycerone-phosphate | cytosol_0 | 5.3.1.1 | kb|g.261673.CDS.312 | -

Genes: kb|g.261673.CDS.291, kb|g.261673.CDS.79, kb|g.261673.CDS.310, kb|g.261673.CDS.151, kb|g.261673.CDS.311, kb|g.261673.CDS.312